Lactobacillus ruminis DSM 20403 = NBRC 102161 (Tjmoutinho/Lactobacillus): Galactose metabolism
Organism: Ligilactobacillus ruminis DSM 20403 = NBRC 102161
13 reactions and 10 genes.
The model file names no subsystems; reactions are grouped by the subsystem or pathway that their identifiers have in BiGG, VMH, KEGG or MetaCyc, so a group may be only a fragment of its pathway.

- UTP + D-Tagatose 6-phosphate <-> UDP + H+ + D-Tagatose 1,6-biphosphate in the cytosol. UTP:D-Tagatose 6-phosphate 1-phosphotransferase (EC 2.7.1.11), encoded by 1423798_._5_._peg_._1723 or 1423798_._5_._peg_._1837.
- CTP + D-Tagatose 6-phosphate <-> H+ + CDP + D-Tagatose 1,6-biphosphate in the cytosol. CTP:D-Tagatose 6-phosphate 1-phosphotransferase (EC 2.7.1.11), encoded by 1423798_._5_._peg_._1723 or 1423798_._5_._peg_._1837.
- ATP + D-Tagatose 6-phosphate <-> ADP + H+ + D-Tagatose 1,6-biphosphate in the cytosol. ATP:D-tagatose-6-phosphate 1-phosphotransferase (EC 2.7.1.11, 2.7.1.144, 2.7.1.56), encoded by 1423798_._5_._peg_._1694 or 1423798_._5_._peg_._810 or (1423798_._5_._peg_._1723 or 1423798_._5_._peg_._1837) or 1423798_._5_._peg_._1927.
- ITP + D-Tagatose 6-phosphate <-> H+ + IDP + D-Tagatose 1,6-biphosphate in the cytosol. ITP:D-Tagatose 6-phosphate 1-phosphotransferase (EC 2.7.1.11), encoded by 1423798_._5_._peg_._1723 or 1423798_._5_._peg_._1837.
- UDP-glucose <-> UDP-galactose in the cytosol. UDPglucose 4-epimerase (EC 5.1.3.2), encoded by 1423798_._5_._peg_._4.
- UDP-galactose <-> UDP-D-galacto-1,4-furanose in the cytosol. UDP-D-galactopyranose furanomutase (EC 5.4.99.9), encoded by 1423798_._5_._peg_._1376.
- UTP + D-Galactose 1-phosphate <-> PPi + UDP-galactose in the cytosol. UTP:alpha-D-galactose-1-phosphate uridylyltransferase (EC 2.7.7.10), encoded by 1423798_._5_._peg_._1928.
- H2O + Stachyose -> Galactose + Melitose in the cytosol. a-galactosidase (stachyose) (EC 3.2.1.22), encoded by 1423798_._5_._peg_._786.
- H2O + Melibiose <-> D-Glucose + Galactose in the cytosol. melibiose galactohydrolase (EC 3.2.1.22), encoded by 1423798_._5_._peg_._786.
- ATP + Galactose <-> ADP + H+ + D-Galactose 1-phosphate in the cytosol. ATP:D-galactose 1-phosphotransferase (EC 2.7.1.6), encoded by 1423798_._5_._peg_._1927.
- H2O + Melitose -> Sucrose + Galactose in the cytosol. Raffinose galactohydrolase (EC 3.2.1.22), encoded by 1423798_._5_._peg_._786.
- H2O + Sucrose -> D-Glucose + D-Fructose in the cytosol. sucrose glucohydrolase (EC 3.2.1.10, 3.2.1.20, 3.2.1.48), encoded by 1423798_._5_._peg_._168.
- H2O + Manninotriose -> Galactose + Melibiose in the cytosol. rxn03838 (EC 3.2.1.22), encoded by 1423798_._5_._peg_._786.

Genes: 1423798_._5_._peg_._1723, 1423798_._5_._peg_._1837, 1423798_._5_._peg_._1694, 1423798_._5_._peg_._810, 1423798_._5_._peg_._1927, 1423798_._5_._peg_._4, 1423798_._5_._peg_._168, 1423798_._5_._peg_._1376, 1423798_._5_._peg_._786, 1423798_._5_._peg_._1928